Pathway: Nitrogen metabolism - Acetobacter pasteurianus IFO 3283-22
KEGG pathway apq00910
Organism: Acetobacter pasteurianus IFO 3283-22 (Prokaryotes > Bacteria > Alphaproteobacteria > Acetobacter)
Derived from the reference map by orthology, which does not show that the pathway is active here.
Class: Metabolism > Energy metabolism

The biological process of the nitrogen cycle is a complex interplay among different microorganisms catalyzing different reactions, where nitrogen is found in various oxidation states ranging from +5 in nitrate to -3 in ammonia. The core nitrogen cycle involves four reduction pathways and two oxidation pathways. Nitrogen fixation is the process of reducing atmospheric molecular nitrogen to ammonia, a biologically useful reduced form incorporated into amino acids and other vital compounds. The ability of fixing atmospheric nitrogen by the nitrogenase enzyme complex is present in restricted prokaryotes (diazotrophs). The other reduction pathways are assimilatory nitrate reduction and dissimilatory nitrate reduction both for conversion to ammonia, and denitrification. Denitrification is a respiration in which nitrate or nitrite is reduced as a terminal electron acceptor under low oxygen or anoxic conditions, producing gaseous nitrogen compounds (N2, NO and N2O) to the atmosphere. The two oxidation pathways are nitrification and anaerobic ammonium oxidation (anammox). Nitrification is the oxidation of ammonia (NH3) with oxygen into nitrite followed by the oxidation of nitrite into nitrate. The first step is performed by ammonia-oxidizing microorganisms (e.g., Nitrosomonas and Nitrosococcus) and the second step by nitrite-oxidizing microorganisms (e.g., Nitrobacter). Anammox is a biochemical process of oxidizing ammonium (NH4+) into dinitrogen gas (N2) using nitrite as an electron acceptor. It occurs in the anammoxosome, a membrane bound compartment inside the cytoplasm, of anammox bacteria (e.g., Planctomycetes).

Reactions
Nitrite => Ammonia. Ammonia + 3 NAD+ + 2 H2O <=> Nitrite + 3 NADH + 3 H+ (R00787, EC 1.7.1.15). Catalysed by nitrite reductase (NADH) large subunit: APA22_42110.
Ammonia => L-Glutamine. ATP + L-Glutamate + Ammonia <=> ADP + Orthophosphate + L-Glutamine (R00253, EC 6.3.1.2). Catalysed by glutamine synthetase: APA22_06310.
L-Glutamate <=> Ammonia. L-Glutamate + NADP+ + H2O <=> 2-Oxoglutarate + Ammonia + NADPH + H+ (R00248, EC 1.4.1.13). Catalysed by glutamate synthase (NADPH) large chain: APA22_19810; glutamate synthase (NADPH) small chain: APA22_19820.
L-Glutamine => L-Glutamate. 2 L-Glutamate + NADP+ <=> L-Glutamine + 2-Oxoglutarate + NADPH + H+ (R00114, EC 1.4.1.13). Catalysed by glutamate synthase (NADPH) large chain: APA22_19810; glutamate synthase (NADPH) small chain: APA22_19820.
CO2 => HCO3-. HCO3- + H+ <=> CO2 + H2O (R10092, EC 4.2.1.1). Catalysed by carbonic anhydrase: APA22_06410.
2-Nitropropane => Nitrite. Ethylnitronate + Oxygen + Reduced FMN <=> Acetaldehyde + Nitrite + FMN + H2O (R00025, EC 1.13.12.16). Catalysed by nitronate monooxygenase: npd (APA22_15140).
Formamide => Ammonia + Formate. Formamide + H2O <=> Formate + Ammonia (R00524, EC 3.5.1.49). Catalysed by formamidase: APA22_01550.
Nitrile => Ammonia. Nitrile + 2 H2O <=> Carboxylate + Ammonia (R00540, EC 3.5.5.1). Catalysed by nitrilase: APA22_41660.

Other genes on the map
APA22_42150: nitrate transporter [K02575]
